Fatty acid biosynthesis (unsaturated) in Homo sapiens
Subsystem of ecModel_batch (SysBioChalmers/EnzymeConstrained_humanModels), a genome-scale metabolic model of Homo sapiens. It holds 104 reactions and 11 genes.

- H+ + malonyl-CoA + oleoyl-CoA => pmet_HMR_2305 in the cytosol. (arm), encoded by ELOVL5 or ELOVL1 or ELOVL7 or ELOVL6 or ELOVL2.
- 0.00010288 prot_Q9NYP7 [extracellular] + pmet_HMR_2305 [cytosol] => 3-oxo-11-cis-eicosenoyl-CoA [cytosol] + CO2 [cytosol] + CoA [cytosol]. (No1), encoded by ELOVL5.
- 3-oxo-11-cis-eicosenoyl-CoA [cytosol] + H+ [cytosol] + NADPH [cytosol] + 4.7893e-05 prot_Q53GQ0 [extracellular] => 3(S)-hydroxy-11-cis-eicosenoyl-CoA [cytosol] + NADP+ [cytosol]. (No1), encoded by HSD17B12.
- 3(S)-hydroxy-11-cis-eicosenoyl-CoA => pmet_HMR_2309 in the cytosol. (arm), encoded by HACD3 or HIGD2A or HACD1 or HACD2.
- pmet_HMR_2309 [cytosol] + 6.6138e-11 prot_Q9P035 [extracellular] => H2O [cytosol] + trans,cis-2,11-eicosadienoyl-CoA [cytosol]. (No1), encoded by HACD3.
- H+ [cytosol] + NADPH [cytosol] + trans,cis-2,11-eicosadienoyl-CoA [cytosol] + 0.0016244 prot_Q9NZ01 [extracellular] => (11Z)-eicosenoyl-CoA [cytosol] + NADP+ [cytosol]. (No1), encoded by TECR.
- (11Z)-eicosenoyl-CoA + H+ + malonyl-CoA => pmet_HMR_2315 in the cytosol. (arm), encoded by ELOVL5 or ELOVL1 or ELOVL7 or ELOVL6 or ELOVL2.
- 0.00010288 prot_Q9NYP7 [extracellular] + pmet_HMR_2315 [cytosol] => 3-oxo-13cis-docosenoyl-CoA [cytosol] + CO2 [cytosol] + CoA [cytosol]. (No1), encoded by ELOVL5.
- 3-oxo-13cis-docosenoyl-CoA [cytosol] + H+ [cytosol] + NADPH [cytosol] + 4.7893e-05 prot_Q53GQ0 [extracellular] => 3(S)-hydroxy-13-cis-docosenoyl-CoA [cytosol] + NADP+ [cytosol]. (No1), encoded by HSD17B12.
- 3(S)-hydroxy-13-cis-docosenoyl-CoA => pmet_HMR_2319 in the cytosol. (arm), encoded by HACD3 or HIGD2A or HACD1 or HACD2.
- 6.6138e-11 prot_Q9P035 [extracellular] + pmet_HMR_2319 [cytosol] => H2O [cytosol] + trans,cis-2,13-docosadienoyl-CoA [cytosol]. (No1), encoded by HACD3.
- H+ [cytosol] + NADPH [cytosol] + trans,cis-2,13-docosadienoyl-CoA [cytosol] + 0.0016244 prot_Q9NZ01 [extracellular] => (13Z)-docosenoyl-CoA [cytosol] + NADP+ [cytosol]. (No1), encoded by TECR.
- (13Z)-docosenoyl-CoA + H+ + malonyl-CoA => pmet_HMR_2324 in the cytosol. (arm), encoded by ELOVL5 or ELOVL1 or ELOVL7 or ELOVL6 or ELOVL2.
- 0.00010288 prot_Q9NYP7 [extracellular] + pmet_HMR_2324 [cytosol] => 3-oxo-cis-15-tetracosaenoyl-CoA [cytosol] + CO2 [cytosol] + CoA [cytosol]. (No1), encoded by ELOVL5.
- 3-oxo-cis-15-tetracosaenoyl-CoA [cytosol] + H+ [cytosol] + NADPH [cytosol] + 4.7893e-05 prot_Q53GQ0 [extracellular] => 3(S)-hydroxy-cis-15-tetracosaenoyl-CoA [cytosol] + NADP+ [cytosol]. (No1), encoded by HSD17B12.
- 3(S)-hydroxy-cis-15-tetracosaenoyl-CoA => pmet_HMR_2328 in the cytosol. (arm), encoded by HACD3 or HIGD2A or HACD1 or HACD2.
- 6.6138e-11 prot_Q9P035 [extracellular] + pmet_HMR_2328 [cytosol] => H2O [cytosol] + trans,cis-2,15-tetracosadienoyl-CoA [cytosol]. (No1), encoded by HACD3.
- H+ [cytosol] + NADPH [cytosol] + trans,cis-2,15-tetracosadienoyl-CoA [cytosol] + 0.0016244 prot_Q9NZ01 [extracellular] => (15Z)-tetracosenoyl-CoA [cytosol] + NADP+ [cytosol]. (No1), encoded by TECR.
- (15Z)-tetracosenoyl-CoA + H+ + malonyl-CoA => pmet_HMR_2332 in the cytosol. (arm), encoded by ELOVL5 or ELOVL1 or ELOVL7 or ELOVL6 or ELOVL2.
- 0.00010288 prot_Q9NYP7 [extracellular] + pmet_HMR_2332 [cytosol] => 3-oxo-hexacosenoyl-CoA [cytosol] + CO2 [cytosol] + CoA [cytosol]. (No1), encoded by ELOVL5.
- 3-oxo-hexacosenoyl-CoA [cytosol] + H+ [cytosol] + NADPH [cytosol] + 4.7893e-05 prot_Q53GQ0 [extracellular] => 3(S)-hydroxy-hexacosenoyl-CoA [cytosol] + NADP+ [cytosol]. (No1), encoded by HSD17B12.
- 3(S)-hydroxy-hexacosenoyl-CoA => pmet_HMR_2336 in the cytosol. (arm), encoded by HACD3 or HIGD2A or HACD1 or HACD2.
- 6.6138e-11 prot_Q9P035 [extracellular] + pmet_HMR_2336 [cytosol] => H2O [cytosol] + trans,cis-2,17-hexacosadienoyl-CoA [cytosol]. (No1), encoded by HACD3.
- H+ [cytosol] + NADPH [cytosol] + trans,cis-2,17-hexacosadienoyl-CoA [cytosol] + 0.0016244 prot_Q9NZ01 [extracellular] => hexacosenoyl-CoA [cytosol] + NADP+ [cytosol]. (No1), encoded by TECR.
- 6.6138e-11 prot_Q9BW72 [extracellular] + pmet_HMR_2336 [cytosol] => H2O [cytosol] + trans,cis-2,17-hexacosadienoyl-CoA [cytosol]. (No2), encoded by HIGD2A.
- 6.6138e-11 prot_B0YJ81 [extracellular] + pmet_HMR_2336 [cytosol] => H2O [cytosol] + trans,cis-2,17-hexacosadienoyl-CoA [cytosol]. (No3), encoded by HACD1.
- 6.6138e-11 prot_Q6Y1H2 [extracellular] + pmet_HMR_2336 [cytosol] => H2O [cytosol] + trans,cis-2,17-hexacosadienoyl-CoA [cytosol]. (No4), encoded by HACD2.
- 0.00010288 prot_Q9BW60 [extracellular] + pmet_HMR_2332 [cytosol] => 3-oxo-hexacosenoyl-CoA [cytosol] + CO2 [cytosol] + CoA [cytosol]. (No2), encoded by ELOVL1.
- 0.00010288 prot_A1L3X0 [extracellular] + pmet_HMR_2332 [cytosol] => 3-oxo-hexacosenoyl-CoA [cytosol] + CO2 [cytosol] + CoA [cytosol]. (No3), encoded by ELOVL7.
- 0.00010288 prot_Q9H5J4 [extracellular] + pmet_HMR_2332 [cytosol] => 3-oxo-hexacosenoyl-CoA [cytosol] + CO2 [cytosol] + CoA [cytosol]. (No4), encoded by ELOVL6.
- 0.00010288 prot_Q9NXB9 [extracellular] + pmet_HMR_2332 [cytosol] => 3-oxo-hexacosenoyl-CoA [cytosol] + CO2 [cytosol] + CoA [cytosol]. (No5), encoded by ELOVL2.
- 6.6138e-11 prot_Q9BW72 [extracellular] + pmet_HMR_2328 [cytosol] => H2O [cytosol] + trans,cis-2,15-tetracosadienoyl-CoA [cytosol]. (No2), encoded by HIGD2A.
- 6.6138e-11 prot_B0YJ81 [extracellular] + pmet_HMR_2328 [cytosol] => H2O [cytosol] + trans,cis-2,15-tetracosadienoyl-CoA [cytosol]. (No3), encoded by HACD1.
- 6.6138e-11 prot_Q6Y1H2 [extracellular] + pmet_HMR_2328 [cytosol] => H2O [cytosol] + trans,cis-2,15-tetracosadienoyl-CoA [cytosol]. (No4), encoded by HACD2.
- 0.00010288 prot_Q9BW60 [extracellular] + pmet_HMR_2324 [cytosol] => 3-oxo-cis-15-tetracosaenoyl-CoA [cytosol] + CO2 [cytosol] + CoA [cytosol]. (No2), encoded by ELOVL1.
- 0.00010288 prot_A1L3X0 [extracellular] + pmet_HMR_2324 [cytosol] => 3-oxo-cis-15-tetracosaenoyl-CoA [cytosol] + CO2 [cytosol] + CoA [cytosol]. (No3), encoded by ELOVL7.
- 0.00010288 prot_Q9H5J4 [extracellular] + pmet_HMR_2324 [cytosol] => 3-oxo-cis-15-tetracosaenoyl-CoA [cytosol] + CO2 [cytosol] + CoA [cytosol]. (No4), encoded by ELOVL6.
- 0.00010288 prot_Q9NXB9 [extracellular] + pmet_HMR_2324 [cytosol] => 3-oxo-cis-15-tetracosaenoyl-CoA [cytosol] + CO2 [cytosol] + CoA [cytosol]. (No5), encoded by ELOVL2.
- 6.6138e-11 prot_Q9BW72 [extracellular] + pmet_HMR_2319 [cytosol] => H2O [cytosol] + trans,cis-2,13-docosadienoyl-CoA [cytosol]. (No2), encoded by HIGD2A.
- 6.6138e-11 prot_B0YJ81 [extracellular] + pmet_HMR_2319 [cytosol] => H2O [cytosol] + trans,cis-2,13-docosadienoyl-CoA [cytosol]. (No3), encoded by HACD1.
- 6.6138e-11 prot_Q6Y1H2 [extracellular] + pmet_HMR_2319 [cytosol] => H2O [cytosol] + trans,cis-2,13-docosadienoyl-CoA [cytosol]. (No4), encoded by HACD2.
- 0.00010288 prot_Q9BW60 [extracellular] + pmet_HMR_2315 [cytosol] => 3-oxo-13cis-docosenoyl-CoA [cytosol] + CO2 [cytosol] + CoA [cytosol]. (No2), encoded by ELOVL1.
- 0.00010288 prot_A1L3X0 [extracellular] + pmet_HMR_2315 [cytosol] => 3-oxo-13cis-docosenoyl-CoA [cytosol] + CO2 [cytosol] + CoA [cytosol]. (No3), encoded by ELOVL7.
- 0.00010288 prot_Q9H5J4 [extracellular] + pmet_HMR_2315 [cytosol] => 3-oxo-13cis-docosenoyl-CoA [cytosol] + CO2 [cytosol] + CoA [cytosol]. (No4), encoded by ELOVL6.
- 0.00010288 prot_Q9NXB9 [extracellular] + pmet_HMR_2315 [cytosol] => 3-oxo-13cis-docosenoyl-CoA [cytosol] + CO2 [cytosol] + CoA [cytosol]. (No5), encoded by ELOVL2.
- pmet_HMR_2309 [cytosol] + 6.6138e-11 prot_Q9BW72 [extracellular] => H2O [cytosol] + trans,cis-2,11-eicosadienoyl-CoA [cytosol]. (No2), encoded by HIGD2A.
- 6.6138e-11 prot_B0YJ81 [extracellular] + pmet_HMR_2309 [cytosol] => H2O [cytosol] + trans,cis-2,11-eicosadienoyl-CoA [cytosol]. (No3), encoded by HACD1.
- 6.6138e-11 prot_Q6Y1H2 [extracellular] + pmet_HMR_2309 [cytosol] => H2O [cytosol] + trans,cis-2,11-eicosadienoyl-CoA [cytosol]. (No4), encoded by HACD2.
- 0.00010288 prot_Q9BW60 [extracellular] + pmet_HMR_2305 [cytosol] => 3-oxo-11-cis-eicosenoyl-CoA [cytosol] + CO2 [cytosol] + CoA [cytosol]. (No2), encoded by ELOVL1.
- 0.00010288 prot_A1L3X0 [extracellular] + pmet_HMR_2305 [cytosol] => 3-oxo-11-cis-eicosenoyl-CoA [cytosol] + CO2 [cytosol] + CoA [cytosol]. (No3), encoded by ELOVL7.
- 0.00010288 prot_Q9H5J4 [extracellular] + pmet_HMR_2305 [cytosol] => 3-oxo-11-cis-eicosenoyl-CoA [cytosol] + CO2 [cytosol] + CoA [cytosol]. (No4), encoded by ELOVL6.
- 0.00010288 prot_Q9NXB9 [extracellular] + pmet_HMR_2305 [cytosol] => 3-oxo-11-cis-eicosenoyl-CoA [cytosol] + CO2 [cytosol] + CoA [cytosol]. (No5), encoded by ELOVL2.
- cis-vaccenoyl-CoA + H+ + malonyl-CoA => pmet_HMR_2342 in the cytosol. (arm), encoded by ELOVL5 or ELOVL1 or ELOVL7 or ELOVL6 or ELOVL2.
- 0.00010288 prot_Q9NYP7 [extracellular] + pmet_HMR_2342 [cytosol] => 3-oxo-13-cis-eicosenoyl-CoA [cytosol] + CO2 [cytosol] + CoA [cytosol]. (No1), encoded by ELOVL5.
- 3-oxo-13-cis-eicosenoyl-CoA [cytosol] + H+ [cytosol] + NADPH [cytosol] + 4.7893e-05 prot_Q53GQ0 [extracellular] => 3(S)-hydroxy-13-cis-eicosenoyl-CoA [cytosol] + NADP+ [cytosol]. (No1), encoded by HSD17B12.
- 3(S)-hydroxy-13-cis-eicosenoyl-CoA => pmet_HMR_2344 in the cytosol. (arm), encoded by HACD3 or HIGD2A or HACD1 or HACD2.
- 6.6138e-11 prot_Q9P035 [extracellular] + pmet_HMR_2344 [cytosol] => H2O [cytosol] + trans,cis-2,13-eicosadienoyl-CoA [cytosol]. (No1), encoded by HACD3.
- H+ [cytosol] + NADPH [cytosol] + trans,cis-2,13-eicosadienoyl-CoA [cytosol] + 0.0016244 prot_Q9NZ01 [extracellular] => (13Z)-eicosenoyl-CoA [cytosol] + NADP+ [cytosol]. (No1), encoded by TECR.
- 6.6138e-11 prot_Q9BW72 [extracellular] + pmet_HMR_2344 [cytosol] => H2O [cytosol] + trans,cis-2,13-eicosadienoyl-CoA [cytosol]. (No2), encoded by HIGD2A.
- 6.6138e-11 prot_B0YJ81 [extracellular] + pmet_HMR_2344 [cytosol] => H2O [cytosol] + trans,cis-2,13-eicosadienoyl-CoA [cytosol]. (No3), encoded by HACD1.
- 6.6138e-11 prot_Q6Y1H2 [extracellular] + pmet_HMR_2344 [cytosol] => H2O [cytosol] + trans,cis-2,13-eicosadienoyl-CoA [cytosol]. (No4), encoded by HACD2.
- 0.00010288 prot_Q9BW60 [extracellular] + pmet_HMR_2342 [cytosol] => 3-oxo-13-cis-eicosenoyl-CoA [cytosol] + CO2 [cytosol] + CoA [cytosol]. (No2), encoded by ELOVL1.
- 0.00010288 prot_A1L3X0 [extracellular] + pmet_HMR_2342 [cytosol] => 3-oxo-13-cis-eicosenoyl-CoA [cytosol] + CO2 [cytosol] + CoA [cytosol]. (No3), encoded by ELOVL7.
- 0.00010288 prot_Q9H5J4 [extracellular] + pmet_HMR_2342 [cytosol] => 3-oxo-13-cis-eicosenoyl-CoA [cytosol] + CO2 [cytosol] + CoA [cytosol]. (No4), encoded by ELOVL6.
- 0.00010288 prot_Q9NXB9 [extracellular] + pmet_HMR_2342 [cytosol] => 3-oxo-13-cis-eicosenoyl-CoA [cytosol] + CO2 [cytosol] + CoA [cytosol]. (No5), encoded by ELOVL2.
- (7Z)-octadecenoyl-CoA + H+ + malonyl-CoA => pmet_HMR_2347 in the cytosol. (arm), encoded by ELOVL5 or ELOVL1 or ELOVL7 or ELOVL6 or ELOVL2.
- 0.00010288 prot_Q9NYP7 [extracellular] + pmet_HMR_2347 [cytosol] => 3-oxo-9-cis-eicosenoyl-CoA [cytosol] + CO2 [cytosol] + CoA [cytosol]. (No1), encoded by ELOVL5.
- 3-oxo-9-cis-eicosenoyl-CoA [cytosol] + H+ [cytosol] + NADPH [cytosol] + 4.7893e-05 prot_Q53GQ0 [extracellular] => 3(S)-hydroxy-9-cis-eicosenoyl-CoA [cytosol] + NADP+ [cytosol]. (No1), encoded by HSD17B12.
- 3(S)-hydroxy-9-cis-eicosenoyl-CoA => pmet_HMR_2349 in the cytosol. (arm), encoded by HACD3 or HIGD2A or HACD1 or HACD2.
- 6.6138e-11 prot_Q9P035 [extracellular] + pmet_HMR_2349 [cytosol] => H2O [cytosol] + trans,cis-2,9-eicosadienoyl-CoA [cytosol]. (No1), encoded by HACD3.
- H+ [cytosol] + NADPH [cytosol] + trans,cis-2,9-eicosadienoyl-CoA [cytosol] + 0.0016244 prot_Q9NZ01 [extracellular] => 9-eicosenoyl-CoA [cytosol] + NADP+ [cytosol]. (No1), encoded by TECR.
- 9-eicosenoyl-CoA + H+ + malonyl-CoA => pmet_HMR_2353 in the cytosol. (arm), encoded by ELOVL5 or ELOVL1 or ELOVL7 or ELOVL6 or ELOVL2.
- 0.00010288 prot_Q9NYP7 [extracellular] + pmet_HMR_2353 [cytosol] => 3-oxo-11cis-docosenoyl-CoA [cytosol] + CO2 [cytosol] + CoA [cytosol]. (No1), encoded by ELOVL5.
- 3-oxo-11cis-docosenoyl-CoA [cytosol] + H+ [cytosol] + NADPH [cytosol] + 4.7893e-05 prot_Q53GQ0 [extracellular] => 3(S)-hydroxy-11-cis-docosenoyl-CoA [cytosol] + NADP+ [cytosol]. (No1), encoded by HSD17B12.
- 3(S)-hydroxy-11-cis-docosenoyl-CoA => pmet_HMR_2355 in the cytosol. (arm), encoded by HACD3 or HIGD2A or HACD1 or HACD2.
- 6.6138e-11 prot_Q9P035 [extracellular] + pmet_HMR_2355 [cytosol] => H2O [cytosol] + trans,cis-2,11-docosadienoyl-CoA [cytosol]. (No1), encoded by HACD3.
- H+ [cytosol] + NADPH [cytosol] + trans,cis-2,11-docosadienoyl-CoA [cytosol] + 0.0016244 prot_Q9NZ01 [extracellular] => (11Z)-docosenoyl-CoA [cytosol] + NADP+ [cytosol]. (No1), encoded by TECR.
- 6.6138e-11 prot_Q9BW72 [extracellular] + pmet_HMR_2355 [cytosol] => H2O [cytosol] + trans,cis-2,11-docosadienoyl-CoA [cytosol]. (No2), encoded by HIGD2A.
- 6.6138e-11 prot_B0YJ81 [extracellular] + pmet_HMR_2355 [cytosol] => H2O [cytosol] + trans,cis-2,11-docosadienoyl-CoA [cytosol]. (No3), encoded by HACD1.
- 6.6138e-11 prot_Q6Y1H2 [extracellular] + pmet_HMR_2355 [cytosol] => H2O [cytosol] + trans,cis-2,11-docosadienoyl-CoA [cytosol]. (No4), encoded by HACD2.
- 0.00010288 prot_Q9BW60 [extracellular] + pmet_HMR_2353 [cytosol] => 3-oxo-11cis-docosenoyl-CoA [cytosol] + CO2 [cytosol] + CoA [cytosol]. (No2), encoded by ELOVL1.
- 0.00010288 prot_A1L3X0 [extracellular] + pmet_HMR_2353 [cytosol] => 3-oxo-11cis-docosenoyl-CoA [cytosol] + CO2 [cytosol] + CoA [cytosol]. (No3), encoded by ELOVL7.
- 0.00010288 prot_Q9H5J4 [extracellular] + pmet_HMR_2353 [cytosol] => 3-oxo-11cis-docosenoyl-CoA [cytosol] + CO2 [cytosol] + CoA [cytosol]. (No4), encoded by ELOVL6.
- 0.00010288 prot_Q9NXB9 [extracellular] + pmet_HMR_2353 [cytosol] => 3-oxo-11cis-docosenoyl-CoA [cytosol] + CO2 [cytosol] + CoA [cytosol]. (No5), encoded by ELOVL2.
- 6.6138e-11 prot_Q9BW72 [extracellular] + pmet_HMR_2349 [cytosol] => H2O [cytosol] + trans,cis-2,9-eicosadienoyl-CoA [cytosol]. (No2), encoded by HIGD2A.
- 6.6138e-11 prot_B0YJ81 [extracellular] + pmet_HMR_2349 [cytosol] => H2O [cytosol] + trans,cis-2,9-eicosadienoyl-CoA [cytosol]. (No3), encoded by HACD1.
- 6.6138e-11 prot_Q6Y1H2 [extracellular] + pmet_HMR_2349 [cytosol] => H2O [cytosol] + trans,cis-2,9-eicosadienoyl-CoA [cytosol]. (No4), encoded by HACD2.
- 0.00010288 prot_Q9BW60 [extracellular] + pmet_HMR_2347 [cytosol] => 3-oxo-9-cis-eicosenoyl-CoA [cytosol] + CO2 [cytosol] + CoA [cytosol]. (No2), encoded by ELOVL1.
- 0.00010288 prot_A1L3X0 [extracellular] + pmet_HMR_2347 [cytosol] => 3-oxo-9-cis-eicosenoyl-CoA [cytosol] + CO2 [cytosol] + CoA [cytosol]. (No3), encoded by ELOVL7.
- 0.00010288 prot_Q9H5J4 [extracellular] + pmet_HMR_2347 [cytosol] => 3-oxo-9-cis-eicosenoyl-CoA [cytosol] + CO2 [cytosol] + CoA [cytosol]. (No4), encoded by ELOVL6.
- 0.00010288 prot_Q9NXB9 [extracellular] + pmet_HMR_2347 [cytosol] => 3-oxo-9-cis-eicosenoyl-CoA [cytosol] + CO2 [cytosol] + CoA [cytosol]. (No5), encoded by ELOVL2.
- (6Z,9Z)-octadecadienoyl-CoA + H+ + malonyl-CoA => pmet_HMR_2361 in the cytosol. (arm), encoded by ELOVL5 or ELOVL1 or ELOVL7 or ELOVL6 or ELOVL2.
- 0.00010288 prot_Q9NYP7 [extracellular] + pmet_HMR_2361 [cytosol] => 3-oxo-eicosadienoyl-CoA [cytosol] + CO2 [cytosol] + CoA [cytosol]. (No1), encoded by ELOVL5.
- 3-oxo-eicosadienoyl-CoA [cytosol] + H+ [cytosol] + NADPH [cytosol] + 4.7893e-05 prot_Q53GQ0 [extracellular] => 3(S)-hydroxy-3-oxo-eicosadienoyl-CoA [cytosol] + NADP+ [cytosol]. (No1), encoded by HSD17B12.
- 3(S)-hydroxy-3-oxo-eicosadienoyl-CoA => pmet_HMR_2363 in the cytosol. (arm), encoded by HACD3 or HIGD2A or HACD1 or HACD2.
- 6.6138e-11 prot_Q9P035 [extracellular] + pmet_HMR_2363 [cytosol] => H2O [cytosol] + trans,cis-2,8,11-eicosatrienoyl-CoA [cytosol]. (No1), encoded by HACD3.
- H+ [cytosol] + NADPH [cytosol] + trans,cis-2,8,11-eicosatrienoyl-CoA [cytosol] + 0.0016244 prot_Q9NZ01 [extracellular] => (8Z,11Z)-eicosadienoyl-CoA [cytosol] + NADP+ [cytosol]. (No1), encoded by TECR.
- 6.6138e-11 prot_Q9BW72 [extracellular] + pmet_HMR_2363 [cytosol] => H2O [cytosol] + trans,cis-2,8,11-eicosatrienoyl-CoA [cytosol]. (No2), encoded by HIGD2A.
- 6.6138e-11 prot_B0YJ81 [extracellular] + pmet_HMR_2363 [cytosol] => H2O [cytosol] + trans,cis-2,8,11-eicosatrienoyl-CoA [cytosol]. (No3), encoded by HACD1.
- 6.6138e-11 prot_Q6Y1H2 [extracellular] + pmet_HMR_2363 [cytosol] => H2O [cytosol] + trans,cis-2,8,11-eicosatrienoyl-CoA [cytosol]. (No4), encoded by HACD2.
- 0.00010288 prot_Q9BW60 [extracellular] + pmet_HMR_2361 [cytosol] => 3-oxo-eicosadienoyl-CoA [cytosol] + CO2 [cytosol] + CoA [cytosol]. (No2), encoded by ELOVL1.
- 0.00010288 prot_A1L3X0 [extracellular] + pmet_HMR_2361 [cytosol] => 3-oxo-eicosadienoyl-CoA [cytosol] + CO2 [cytosol] + CoA [cytosol]. (No3), encoded by ELOVL7.
- 0.00010288 prot_Q9H5J4 [extracellular] + pmet_HMR_2361 [cytosol] => 3-oxo-eicosadienoyl-CoA [cytosol] + CO2 [cytosol] + CoA [cytosol]. (No4), encoded by ELOVL6.
- 0.00010288 prot_Q9NXB9 [extracellular] + pmet_HMR_2361 [cytosol] => 3-oxo-eicosadienoyl-CoA [cytosol] + CO2 [cytosol] + CoA [cytosol]. (No5), encoded by ELOVL2.